One subsystem of Model Exported from COBRA Toolbox (emilpaulitz/PCM), a genome-scale metabolic model of an organism or community that the file does not name: 5926 reactions and 125 genes (part 101 of 225).

3054. photosystem II, EC 1.10.3.9
   2 H2O, water [chloroplast] + 4 H+, proton [chloroplast] + 4 Photon [chloroplast] + 2 Plastoquinone-9 [chloroplast] + 0.00847227 prot_G00024 [chloroplast] + 0.00585607 prot_G00137 [chloroplast] + 0.00852701 prot_G00232 [chloroplast] + 0.0043989 prot_G00284 [chloroplast] + 0.00411388 prot_G00503 [chloroplast] + 0.00354605 prot_G00579 [chloroplast] + 0.0105973 prot_G00800 [chloroplast] + 0.00334461 prot_G00816 [chloroplast] + 0.00721216 prot_G01079 [chloroplast] + 0.0266649 prot_G01698 [chloroplast] + 0.0118793 prot_G01706 [chloroplast] + 0.0170967 prot_G01731 [chloroplast] + 0.0033811 prot_G01765 [chloroplast] + 0.0144323 prot_P56761 [chloroplast] + 0.00342562 prot_P56779 [chloroplast] + 0.00150243 prot_P56781 [chloroplast] + 0.0025454 prot_P56782 [chloroplast] + 0.00239724 prot_P56790 [chloroplast] + 0.00163125 prot_P60129 [chloroplast] + 0.00139477 prot_P61839 [chloroplast] + 0.00161446 prot_P62095 [chloroplast] + 0.00152104 prot_P62100 [chloroplast] + 0.00138054 prot_P62109 [chloroplast] + 0.00172321 prot_P62113 [chloroplast] -> O2, oxygen [chloroplast] + 4 H+, proton [thylakoidLumen] + 2 Plastoquinol-9 [chloroplast]
   Genes: ATTanz_1_CG10190 and ATTanz_1_CG10540 and ATTanz_1_CG11360 and ATTanz_1_CG11450 and ATTanz_1_1G15490 and ATTanz_1_1G42390 and ATTanz_1_1G59910 and ATTanz_1_1G70640 and ATTanz_1_2G14190 and ATTanz_1_2G29960 and ATTanz_1_3G30260 and ATTanz_1_3G46540 and ATTanz_1_4G28350 and AtCg00070 and AtCg00080 and AtCg00220 and AtCg00270 and AtCg00300 and AtCg00550 and AtCg00560 and AtCg00570 and AtCg00580 and AtCg00690 and AtCg00700
   KEGG R09503; MetaNetX MNXR112923

3055. photosystem II, EC 1.10.3.9
   2 H2O, water [chloroplast] + 4 H+, proton [chloroplast] + 4 Photon [chloroplast] + 2 Plastoquinone-9 [chloroplast] + 0.00847227 prot_G00024 [chloroplast] + 0.00585607 prot_G00137 [chloroplast] + 0.00852701 prot_G00232 [chloroplast] + 0.0043989 prot_G00284 [chloroplast] + 0.00411388 prot_G00503 [chloroplast] + 0.00354605 prot_G00579 [chloroplast] + 0.0105973 prot_G00800 [chloroplast] + 0.00334461 prot_G00816 [chloroplast] + 0.00721216 prot_G01079 [chloroplast] + 0.0266649 prot_G01698 [chloroplast] + 0.0118793 prot_G01706 [chloroplast] + 0.0033811 prot_G01722 [chloroplast] + 0.0167511 prot_G01767 [chloroplast] + 0.0144323 prot_P56761 [chloroplast] + 0.00342562 prot_P56779 [chloroplast] + 0.00150243 prot_P56781 [chloroplast] + 0.0025454 prot_P56782 [chloroplast] + 0.00239724 prot_P56790 [chloroplast] + 0.00163125 prot_P60129 [chloroplast] + 0.00139477 prot_P61839 [chloroplast] + 0.00161446 prot_P62095 [chloroplast] + 0.00152104 prot_P62100 [chloroplast] + 0.00138054 prot_P62109 [chloroplast] + 0.00172321 prot_P62113 [chloroplast] -> O2, oxygen [chloroplast] + 4 H+, proton [thylakoidLumen] + 2 Plastoquinol-9 [chloroplast]
   Genes: ATTanz_1_CG10190 and ATTanz_1_CG10540 and ATTanz_1_CG11350 and ATTanz_1_CG11460 and ATTanz_1_1G15490 and ATTanz_1_1G42390 and ATTanz_1_1G59910 and ATTanz_1_1G70640 and ATTanz_1_2G14190 and ATTanz_1_2G29960 and ATTanz_1_3G30260 and ATTanz_1_3G46540 and ATTanz_1_4G28350 and AtCg00070 and AtCg00080 and AtCg00220 and AtCg00270 and AtCg00300 and AtCg00550 and AtCg00560 and AtCg00570 and AtCg00580 and AtCg00690 and AtCg00700
   KEGG R09503; MetaNetX MNXR112923

3056. photosystem II, EC 1.10.3.9
   2 H2O, water [chloroplast] + 4 H+, proton [chloroplast] + 4 Photon [chloroplast] + 2 Plastoquinone-9 [chloroplast] + 0.00847227 prot_G00024 [chloroplast] + 0.00585607 prot_G00137 [chloroplast] + 0.00852701 prot_G00232 [chloroplast] + 0.0043989 prot_G00284 [chloroplast] + 0.00411388 prot_G00503 [chloroplast] + 0.00354605 prot_G00579 [chloroplast] + 0.0105973 prot_G00800 [chloroplast] + 0.00334461 prot_G00816 [chloroplast] + 0.00721216 prot_G01079 [chloroplast] + 0.0033811 prot_G01684 [chloroplast] + 0.0118793 prot_G01706 [chloroplast] + 0.0167511 prot_G01767 [chloroplast] + 0.014829 prot_G01779 [chloroplast] + 0.0144323 prot_P56761 [chloroplast] + 0.00342562 prot_P56779 [chloroplast] + 0.00150243 prot_P56781 [chloroplast] + 0.0025454 prot_P56782 [chloroplast] + 0.00239724 prot_P56790 [chloroplast] + 0.00163125 prot_P60129 [chloroplast] + 0.00139477 prot_P61839 [chloroplast] + 0.00161446 prot_P62095 [chloroplast] + 0.00152104 prot_P62100 [chloroplast] + 0.00138054 prot_P62109 [chloroplast] + 0.00172321 prot_P62113 [chloroplast] -> O2, oxygen [chloroplast] + 4 H+, proton [thylakoidLumen] + 2 Plastoquinol-9 [chloroplast]
   Genes: ATTanz_1_CG10190 and ATTanz_1_CG10430 and ATTanz_1_CG11350 and ATTanz_1_CG11570 and ATTanz_1_1G15490 and ATTanz_1_1G42390 and ATTanz_1_1G59910 and ATTanz_1_1G70640 and ATTanz_1_2G14190 and ATTanz_1_2G29960 and ATTanz_1_3G30260 and ATTanz_1_3G46540 and ATTanz_1_4G28350 and AtCg00070 and AtCg00080 and AtCg00220 and AtCg00270 and AtCg00300 and AtCg00550 and AtCg00560 and AtCg00570 and AtCg00580 and AtCg00690 and AtCg00700
   KEGG R09503; MetaNetX MNXR112923

3057. photosystem II, EC 1.10.3.9
   2 H2O, water [chloroplast] + 4 H+, proton [chloroplast] + 4 Photon [chloroplast] + 2 Plastoquinone-9 [chloroplast] + 0.00847227 prot_G00024 [chloroplast] + 0.00585607 prot_G00137 [chloroplast] + 0.00852701 prot_G00232 [chloroplast] + 0.0043989 prot_G00284 [chloroplast] + 0.00411388 prot_G00503 [chloroplast] + 0.00354605 prot_G00579 [chloroplast] + 0.00334461 prot_G00816 [chloroplast] + 0.00721216 prot_G01079 [chloroplast] + 0.0106338 prot_G01365 [chloroplast] + 0.0118793 prot_G01589 [chloroplast] + 0.0266649 prot_G01696 [chloroplast] + 0.0033811 prot_G01765 [chloroplast] + 0.0167511 prot_G01767 [chloroplast] + 0.0144323 prot_P56761 [chloroplast] + 0.00342562 prot_P56779 [chloroplast] + 0.00150243 prot_P56781 [chloroplast] + 0.0025454 prot_P56782 [chloroplast] + 0.00239724 prot_P56790 [chloroplast] + 0.00163125 prot_P60129 [chloroplast] + 0.00139477 prot_P61839 [chloroplast] + 0.00161446 prot_P62095 [chloroplast] + 0.00152104 prot_P62100 [chloroplast] + 0.00138054 prot_P62109 [chloroplast] + 0.00172321 prot_P62113 [chloroplast] -> O2, oxygen [chloroplast] + 4 H+, proton [thylakoidLumen] + 2 Plastoquinol-9 [chloroplast]
   Genes: ATTanz_1_CG10300 and ATTanz_1_CG10590 and ATTanz_1_CG11350 and ATTanz_1_CG11360 and ATTanz_1_1G15490 and ATTanz_1_1G42390 and ATTanz_1_1G59910 and ATTanz_1_1G70640 and ATTanz_1_2G14190 and ATTanz_1_2G29960 and ATTanz_1_3G30260 and ATTanz_1_4G28350 and ATTanz_1_5G66040 and AtCg00070 and AtCg00080 and AtCg00220 and AtCg00270 and AtCg00300 and AtCg00550 and AtCg00560 and AtCg00570 and AtCg00580 and AtCg00690 and AtCg00700
   KEGG R09503; MetaNetX MNXR112923

3058. photosystem II, EC 1.10.3.9
   2 H2O, water [chloroplast] + 4 H+, proton [chloroplast] + 4 Photon [chloroplast] + 2 Plastoquinone-9 [chloroplast] + 0.00847227 prot_G00024 [chloroplast] + 0.00585607 prot_G00137 [chloroplast] + 0.00852701 prot_G00232 [chloroplast] + 0.0043989 prot_G00284 [chloroplast] + 0.00411388 prot_G00503 [chloroplast] + 0.00354605 prot_G00579 [chloroplast] + 0.0105973 prot_G00800 [chloroplast] + 0.00334461 prot_G00816 [chloroplast] + 0.00721216 prot_G01079 [chloroplast] + 0.0266649 prot_G01696 [chloroplast] + 0.0033811 prot_G01722 [chloroplast] + 0.0118793 prot_G01726 [chloroplast] + 0.0170967 prot_G01731 [chloroplast] + 0.0144323 prot_P56761 [chloroplast] + 0.00342562 prot_P56779 [chloroplast] + 0.00150243 prot_P56781 [chloroplast] + 0.0025454 prot_P56782 [chloroplast] + 0.00239724 prot_P56790 [chloroplast] + 0.00163125 prot_P60129 [chloroplast] + 0.00139477 prot_P61839 [chloroplast] + 0.00161446 prot_P62095 [chloroplast] + 0.00152104 prot_P62100 [chloroplast] + 0.00138054 prot_P62109 [chloroplast] + 0.00172321 prot_P62113 [chloroplast] -> O2, oxygen [chloroplast] + 4 H+, proton [thylakoidLumen] + 2 Plastoquinol-9 [chloroplast]
   Genes: ATTanz_1_CG10040 and ATTanz_1_CG10590 and ATTanz_1_CG11450 and ATTanz_1_CG11460 and ATTanz_1_1G15490 and ATTanz_1_1G42390 and ATTanz_1_1G59910 and ATTanz_1_1G70640 and ATTanz_1_2G14190 and ATTanz_1_2G29960 and ATTanz_1_3G30260 and ATTanz_1_3G46540 and ATTanz_1_4G28350 and AtCg00070 and AtCg00080 and AtCg00220 and AtCg00270 and AtCg00300 and AtCg00550 and AtCg00560 and AtCg00570 and AtCg00580 and AtCg00690 and AtCg00700
   KEGG R09503; MetaNetX MNXR112923

3059. photosystem II, EC 1.10.3.9
   2 H2O, water [chloroplast] + 4 H+, proton [chloroplast] + 4 Photon [chloroplast] + 2 Plastoquinone-9 [chloroplast] + 0.00847227 prot_G00024 [chloroplast] + 0.00585607 prot_G00137 [chloroplast] + 0.00852701 prot_G00232 [chloroplast] + 0.0043989 prot_G00284 [chloroplast] + 0.00411388 prot_G00503 [chloroplast] + 0.00354605 prot_G00579 [chloroplast] + 0.0105973 prot_G00800 [chloroplast] + 0.00334461 prot_G00816 [chloroplast] + 0.00721216 prot_G01079 [chloroplast] + 0.0118793 prot_G01706 [chloroplast] + 0.0033811 prot_G01722 [chloroplast] + 0.0170967 prot_G01731 [chloroplast] + 0.014829 prot_G01779 [chloroplast] + 0.0144323 prot_P56761 [chloroplast] + 0.00342562 prot_P56779 [chloroplast] + 0.00150243 prot_P56781 [chloroplast] + 0.0025454 prot_P56782 [chloroplast] + 0.00239724 prot_P56790 [chloroplast] + 0.00163125 prot_P60129 [chloroplast] + 0.00139477 prot_P61839 [chloroplast] + 0.00161446 prot_P62095 [chloroplast] + 0.00152104 prot_P62100 [chloroplast] + 0.00138054 prot_P62109 [chloroplast] + 0.00172321 prot_P62113 [chloroplast] -> O2, oxygen [chloroplast] + 4 H+, proton [thylakoidLumen] + 2 Plastoquinol-9 [chloroplast]
   Genes: ATTanz_1_CG10190 and ATTanz_1_CG10430 and ATTanz_1_CG11450 and ATTanz_1_CG11460 and ATTanz_1_1G15490 and ATTanz_1_1G42390 and ATTanz_1_1G59910 and ATTanz_1_1G70640 and ATTanz_1_2G14190 and ATTanz_1_2G29960 and ATTanz_1_3G30260 and ATTanz_1_3G46540 and ATTanz_1_4G28350 and AtCg00070 and AtCg00080 and AtCg00220 and AtCg00270 and AtCg00300 and AtCg00550 and AtCg00560 and AtCg00570 and AtCg00580 and AtCg00690 and AtCg00700
   KEGG R09503; MetaNetX MNXR112923

3060. photosystem II, EC 1.10.3.9
   2 H2O, water [chloroplast] + 4 H+, proton [chloroplast] + 4 Photon [chloroplast] + 2 Plastoquinone-9 [chloroplast] + 0.00847227 prot_G00024 [chloroplast] + 0.00585607 prot_G00137 [chloroplast] + 0.00852701 prot_G00232 [chloroplast] + 0.0043989 prot_G00284 [chloroplast] + 0.00411388 prot_G00503 [chloroplast] + 0.00354605 prot_G00579 [chloroplast] + 0.0105973 prot_G00800 [chloroplast] + 0.00334461 prot_G00816 [chloroplast] + 0.00721216 prot_G01079 [chloroplast] + 0.0118793 prot_G01575 [chloroplast] + 0.0266649 prot_G01619 [chloroplast] + 0.0033811 prot_G01684 [chloroplast] + 0.0167511 prot_G01767 [chloroplast] + 0.0144323 prot_P56761 [chloroplast] + 0.00342562 prot_P56779 [chloroplast] + 0.00150243 prot_P56781 [chloroplast] + 0.0025454 prot_P56782 [chloroplast] + 0.00239724 prot_P56790 [chloroplast] + 0.00163125 prot_P60129 [chloroplast] + 0.00139477 prot_P61839 [chloroplast] + 0.00161446 prot_P62095 [chloroplast] + 0.00152104 prot_P62100 [chloroplast] + 0.00138054 prot_P62109 [chloroplast] + 0.00172321 prot_P62113 [chloroplast] -> O2, oxygen [chloroplast] + 4 H+, proton [thylakoidLumen] + 2 Plastoquinol-9 [chloroplast]
   Genes: ATTanz_1_CG10110 and ATTanz_1_CG10500 and ATTanz_1_CG11350 and ATTanz_1_CG11570 and ATTanz_1_1G15490 and ATTanz_1_1G42390 and ATTanz_1_1G59910 and ATTanz_1_1G70640 and ATTanz_1_2G14190 and ATTanz_1_2G29960 and ATTanz_1_3G30260 and ATTanz_1_3G46540 and ATTanz_1_4G28350 and AtCg00070 and AtCg00080 and AtCg00220 and AtCg00270 and AtCg00300 and AtCg00550 and AtCg00560 and AtCg00570 and AtCg00580 and AtCg00690 and AtCg00700
   KEGG R09503; MetaNetX MNXR112923

3061. photosystem II, EC 1.10.3.9
   2 H2O, water [chloroplast] + 4 H+, proton [chloroplast] + 4 Photon [chloroplast] + 2 Plastoquinone-9 [chloroplast] + 0.00847227 prot_G00024 [chloroplast] + 0.00585607 prot_G00137 [chloroplast] + 0.00852701 prot_G00232 [chloroplast] + 0.0043989 prot_G00284 [chloroplast] + 0.00411388 prot_G00503 [chloroplast] + 0.00354605 prot_G00579 [chloroplast] + 0.0105973 prot_G00800 [chloroplast] + 0.00334461 prot_G00816 [chloroplast] + 0.00721216 prot_G01079 [chloroplast] + 0.0118793 prot_G01589 [chloroplast] + 0.0266649 prot_G01619 [chloroplast] + 0.0033811 prot_G01684 [chloroplast] + 0.0170967 prot_G01717 [chloroplast] + 0.0144323 prot_P56761 [chloroplast] + 0.00342562 prot_P56779 [chloroplast] + 0.00150243 prot_P56781 [chloroplast] + 0.0025454 prot_P56782 [chloroplast] + 0.00239724 prot_P56790 [chloroplast] + 0.00163125 prot_P60129 [chloroplast] + 0.00139477 prot_P61839 [chloroplast] + 0.00161446 prot_P62095 [chloroplast] + 0.00152104 prot_P62100 [chloroplast] + 0.00138054 prot_P62109 [chloroplast] + 0.00172321 prot_P62113 [chloroplast] -> O2, oxygen [chloroplast] + 4 H+, proton [thylakoidLumen] + 2 Plastoquinol-9 [chloroplast]
   Genes: ATTanz_1_CG10300 and ATTanz_1_CG10500 and ATTanz_1_CG11150 and ATTanz_1_CG11570 and ATTanz_1_1G15490 and ATTanz_1_1G42390 and ATTanz_1_1G59910 and ATTanz_1_1G70640 and ATTanz_1_2G14190 and ATTanz_1_2G29960 and ATTanz_1_3G30260 and ATTanz_1_3G46540 and ATTanz_1_4G28350 and AtCg00070 and AtCg00080 and AtCg00220 and AtCg00270 and AtCg00300 and AtCg00550 and AtCg00560 and AtCg00570 and AtCg00580 and AtCg00690 and AtCg00700
   KEGG R09503; MetaNetX MNXR112923

3062. photosystem II, EC 1.10.3.9
   2 H2O, water [chloroplast] + 4 H+, proton [chloroplast] + 4 Photon [chloroplast] + 2 Plastoquinone-9 [chloroplast] + 0.00847227 prot_G00024 [chloroplast] + 0.00585607 prot_G00137 [chloroplast] + 0.00852701 prot_G00232 [chloroplast] + 0.0043989 prot_G00284 [chloroplast] + 0.00411388 prot_G00503 [chloroplast] + 0.00354605 prot_G00579 [chloroplast] + 0.0105973 prot_G00800 [chloroplast] + 0.00334461 prot_G00816 [chloroplast] + 0.00721216 prot_G01079 [chloroplast] + 0.0118793 prot_G01575 [chloroplast] + 0.0170967 prot_G01673 [chloroplast] + 0.0033811 prot_G01684 [chloroplast] + 0.0266649 prot_G01696 [chloroplast] + 0.0144323 prot_P56761 [chloroplast] + 0.00342562 prot_P56779 [chloroplast] + 0.00150243 prot_P56781 [chloroplast] + 0.0025454 prot_P56782 [chloroplast] + 0.00239724 prot_P56790 [chloroplast] + 0.00163125 prot_P60129 [chloroplast] + 0.00139477 prot_P61839 [chloroplast] + 0.00161446 prot_P62095 [chloroplast] + 0.00152104 prot_P62100 [chloroplast] + 0.00138054 prot_P62109 [chloroplast] + 0.00172321 prot_P62113 [chloroplast] -> O2, oxygen [chloroplast] + 4 H+, proton [thylakoidLumen] + 2 Plastoquinol-9 [chloroplast]
   Genes: ATTanz_1_CG10110 and ATTanz_1_CG10590 and ATTanz_1_CG11250 and ATTanz_1_CG11570 and ATTanz_1_1G15490 and ATTanz_1_1G42390 and ATTanz_1_1G59910 and ATTanz_1_1G70640 and ATTanz_1_2G14190 and ATTanz_1_2G29960 and ATTanz_1_3G30260 and ATTanz_1_3G46540 and ATTanz_1_4G28350 and AtCg00070 and AtCg00080 and AtCg00220 and AtCg00270 and AtCg00300 and AtCg00550 and AtCg00560 and AtCg00570 and AtCg00580 and AtCg00690 and AtCg00700
   KEGG R09503; MetaNetX MNXR112923

3063. photosystem II, EC 1.10.3.9
   2 H2O, water [chloroplast] + 4 H+, proton [chloroplast] + 4 Photon [chloroplast] + 2 Plastoquinone-9 [chloroplast] + 0.00847227 prot_G00024 [chloroplast] + 0.00585607 prot_G00137 [chloroplast] + 0.00852701 prot_G00232 [chloroplast] + 0.0043989 prot_G00284 [chloroplast] + 0.00411388 prot_G00503 [chloroplast] + 0.00354605 prot_G00579 [chloroplast] + 0.0105973 prot_G00800 [chloroplast] + 0.00334461 prot_G00816 [chloroplast] + 0.00721216 prot_G01079 [chloroplast] + 0.0118793 prot_G01575 [chloroplast] + 0.0266649 prot_G01619 [chloroplast] + 0.0033811 prot_G01722 [chloroplast] + 0.0170967 prot_G01731 [chloroplast] + 0.0144323 prot_P56761 [chloroplast] + 0.00342562 prot_P56779 [chloroplast] + 0.00150243 prot_P56781 [chloroplast] + 0.0025454 prot_P56782 [chloroplast] + 0.00239724 prot_P56790 [chloroplast] + 0.00163125 prot_P60129 [chloroplast] + 0.00139477 prot_P61839 [chloroplast] + 0.00161446 prot_P62095 [chloroplast] + 0.00152104 prot_P62100 [chloroplast] + 0.00138054 prot_P62109 [chloroplast] + 0.00172321 prot_P62113 [chloroplast] -> O2, oxygen [chloroplast] + 4 H+, proton [thylakoidLumen] + 2 Plastoquinol-9 [chloroplast]
   Genes: ATTanz_1_CG10110 and ATTanz_1_CG10500 and ATTanz_1_CG11450 and ATTanz_1_CG11460 and ATTanz_1_1G15490 and ATTanz_1_1G42390 and ATTanz_1_1G59910 and ATTanz_1_1G70640 and ATTanz_1_2G14190 and ATTanz_1_2G29960 and ATTanz_1_3G30260 and ATTanz_1_3G46540 and ATTanz_1_4G28350 and AtCg00070 and AtCg00080 and AtCg00220 and AtCg00270 and AtCg00300 and AtCg00550 and AtCg00560 and AtCg00570 and AtCg00580 and AtCg00690 and AtCg00700
   KEGG R09503; MetaNetX MNXR112923

3064. photosystem II, EC 1.10.3.9
   2 H2O, water [chloroplast] + 4 H+, proton [chloroplast] + 4 Photon [chloroplast] + 2 Plastoquinone-9 [chloroplast] + 0.00847227 prot_G00024 [chloroplast] + 0.00585607 prot_G00137 [chloroplast] + 0.00852701 prot_G00232 [chloroplast] + 0.0043989 prot_G00284 [chloroplast] + 0.00411388 prot_G00503 [chloroplast] + 0.00354605 prot_G00579 [chloroplast] + 0.0105973 prot_G00800 [chloroplast] + 0.00334461 prot_G00816 [chloroplast] + 0.00721216 prot_G01079 [chloroplast] + 0.0106965 prot_G01588 [chloroplast] + 0.0033811 prot_G01664 [chloroplast] + 0.0266649 prot_G01698 [chloroplast] + 0.0167511 prot_G01767 [chloroplast] + 0.0144323 prot_P56761 [chloroplast] + 0.00342562 prot_P56779 [chloroplast] + 0.00150243 prot_P56781 [chloroplast] + 0.0025454 prot_P56782 [chloroplast] + 0.00239724 prot_P56790 [chloroplast] + 0.00163125 prot_P60129 [chloroplast] + 0.00139477 prot_P61839 [chloroplast] + 0.00161446 prot_P62095 [chloroplast] + 0.00152104 prot_P62100 [chloroplast] + 0.00138054 prot_P62109 [chloroplast] + 0.00172321 prot_P62113 [chloroplast] -> O2, oxygen [chloroplast] + 4 H+, proton [thylakoidLumen] + 2 Plastoquinol-9 [chloroplast]
   Genes: ATTanz_1_CG10360 and ATTanz_1_CG10540 and ATTanz_1_CG11260 and ATTanz_1_CG11350 and ATTanz_1_1G15490 and ATTanz_1_1G42390 and ATTanz_1_1G59910 and ATTanz_1_1G70640 and ATTanz_1_2G14190 and ATTanz_1_2G29960 and ATTanz_1_3G30260 and ATTanz_1_3G46540 and ATTanz_1_4G28350 and AtCg00070 and AtCg00080 and AtCg00220 and AtCg00270 and AtCg00300 and AtCg00550 and AtCg00560 and AtCg00570 and AtCg00580 and AtCg00690 and AtCg00700
   KEGG R09503; MetaNetX MNXR112923

3065. photosystem II, EC 1.10.3.9
   2 H2O, water [chloroplast] + 4 H+, proton [chloroplast] + 4 Photon [chloroplast] + 2 Plastoquinone-9 [chloroplast] + 0.00847227 prot_G00024 [chloroplast] + 0.00585607 prot_G00137 [chloroplast] + 0.00852701 prot_G00232 [chloroplast] + 0.0043989 prot_G00284 [chloroplast] + 0.00411388 prot_G00503 [chloroplast] + 0.00354605 prot_G00579 [chloroplast] + 0.0105973 prot_G00800 [chloroplast] + 0.00334461 prot_G00816 [chloroplast] + 0.00721216 prot_G01079 [chloroplast] + 0.0106965 prot_G01588 [chloroplast] + 0.0170967 prot_G01673 [chloroplast] + 0.0266649 prot_G01698 [chloroplast] + 0.0033811 prot_G01765 [chloroplast] + 0.0144323 prot_P56761 [chloroplast] + 0.00342562 prot_P56779 [chloroplast] + 0.00150243 prot_P56781 [chloroplast] + 0.0025454 prot_P56782 [chloroplast] + 0.00239724 prot_P56790 [chloroplast] + 0.00163125 prot_P60129 [chloroplast] + 0.00139477 prot_P61839 [chloroplast] + 0.00161446 prot_P62095 [chloroplast] + 0.00152104 prot_P62100 [chloroplast] + 0.00138054 prot_P62109 [chloroplast] + 0.00172321 prot_P62113 [chloroplast] -> O2, oxygen [chloroplast] + 4 H+, proton [thylakoidLumen] + 2 Plastoquinol-9 [chloroplast]
   Genes: ATTanz_1_CG10360 and ATTanz_1_CG10540 and ATTanz_1_CG11250 and ATTanz_1_CG11360 and ATTanz_1_1G15490 and ATTanz_1_1G42390 and ATTanz_1_1G59910 and ATTanz_1_1G70640 and ATTanz_1_2G14190 and ATTanz_1_2G29960 and ATTanz_1_3G30260 and ATTanz_1_3G46540 and ATTanz_1_4G28350 and AtCg00070 and AtCg00080 and AtCg00220 and AtCg00270 and AtCg00300 and AtCg00550 and AtCg00560 and AtCg00570 and AtCg00580 and AtCg00690 and AtCg00700
   KEGG R09503; MetaNetX MNXR112923

3066. photosystem II, EC 1.10.3.9
   2 H2O, water [chloroplast] + 4 H+, proton [chloroplast] + 4 Photon [chloroplast] + 2 Plastoquinone-9 [chloroplast] + 0.00847227 prot_G00024 [chloroplast] + 0.00585607 prot_G00137 [chloroplast] + 0.00852701 prot_G00232 [chloroplast] + 0.0043989 prot_G00284 [chloroplast] + 0.00411388 prot_G00503 [chloroplast] + 0.00354605 prot_G00579 [chloroplast] + 0.0105973 prot_G00800 [chloroplast] + 0.00334461 prot_G00816 [chloroplast] + 0.00721216 prot_G01079 [chloroplast] + 0.0106965 prot_G01588 [chloroplast] + 0.0266649 prot_G01698 [chloroplast] + 0.0170967 prot_G01731 [chloroplast] + 0.0033811 prot_G01740 [chloroplast] + 0.0144323 prot_P56761 [chloroplast] + 0.00342562 prot_P56779 [chloroplast] + 0.00150243 prot_P56781 [chloroplast] + 0.0025454 prot_P56782 [chloroplast] + 0.00239724 prot_P56790 [chloroplast] + 0.00163125 prot_P60129 [chloroplast] + 0.00139477 prot_P61839 [chloroplast] + 0.00161446 prot_P62095 [chloroplast] + 0.00152104 prot_P62100 [chloroplast] + 0.00138054 prot_P62109 [chloroplast] + 0.00172321 prot_P62113 [chloroplast] -> O2, oxygen [chloroplast] + 4 H+, proton [thylakoidLumen] + 2 Plastoquinol-9 [chloroplast]
   Genes: ATTanz_1_CG10360 and ATTanz_1_CG10540 and ATTanz_1_CG11160 and ATTanz_1_CG11450 and ATTanz_1_1G15490 and ATTanz_1_1G42390 and ATTanz_1_1G59910 and ATTanz_1_1G70640 and ATTanz_1_2G14190 and ATTanz_1_2G29960 and ATTanz_1_3G30260 and ATTanz_1_3G46540 and ATTanz_1_4G28350 and AtCg00070 and AtCg00080 and AtCg00220 and AtCg00270 and AtCg00300 and AtCg00550 and AtCg00560 and AtCg00570 and AtCg00580 and AtCg00690 and AtCg00700
   KEGG R09503; MetaNetX MNXR112923

3067. photosystem II, EC 1.10.3.9
   2 H2O, water [chloroplast] + 4 H+, proton [chloroplast] + 4 Photon [chloroplast] + 2 Plastoquinone-9 [chloroplast] + 0.00847227 prot_G00024 [chloroplast] + 0.00585607 prot_G00137 [chloroplast] + 0.00852701 prot_G00232 [chloroplast] + 0.0043989 prot_G00284 [chloroplast] + 0.00411388 prot_G00503 [chloroplast] + 0.00354605 prot_G00579 [chloroplast] + 0.0105973 prot_G00800 [chloroplast] + 0.00334461 prot_G00816 [chloroplast] + 0.00721216 prot_G01079 [chloroplast] + 0.0106965 prot_G01588 [chloroplast] + 0.0266649 prot_G01698 [chloroplast] + 0.0170967 prot_G01717 [chloroplast] + 0.0033811 prot_G01722 [chloroplast] + 0.0144323 prot_P56761 [chloroplast] + 0.00342562 prot_P56779 [chloroplast] + 0.00150243 prot_P56781 [chloroplast] + 0.0025454 prot_P56782 [chloroplast] + 0.00239724 prot_P56790 [chloroplast] + 0.00163125 prot_P60129 [chloroplast] + 0.00139477 prot_P61839 [chloroplast] + 0.00161446 prot_P62095 [chloroplast] + 0.00152104 prot_P62100 [chloroplast] + 0.00138054 prot_P62109 [chloroplast] + 0.00172321 prot_P62113 [chloroplast] -> O2, oxygen [chloroplast] + 4 H+, proton [thylakoidLumen] + 2 Plastoquinol-9 [chloroplast]
   Genes: ATTanz_1_CG10360 and ATTanz_1_CG10540 and ATTanz_1_CG11150 and ATTanz_1_CG11460 and ATTanz_1_1G15490 and ATTanz_1_1G42390 and ATTanz_1_1G59910 and ATTanz_1_1G70640 and ATTanz_1_2G14190 and ATTanz_1_2G29960 and ATTanz_1_3G30260 and ATTanz_1_3G46540 and ATTanz_1_4G28350 and AtCg00070 and AtCg00080 and AtCg00220 and AtCg00270 and AtCg00300 and AtCg00550 and AtCg00560 and AtCg00570 and AtCg00580 and AtCg00690 and AtCg00700
   KEGG R09503; MetaNetX MNXR112923

3068. photosystem II, EC 1.10.3.9
   2 H2O, water [chloroplast] + 4 H+, proton [chloroplast] + 4 Photon [chloroplast] + 2 Plastoquinone-9 [chloroplast] + 0.00847227 prot_G00024 [chloroplast] + 0.00585607 prot_G00137 [chloroplast] + 0.00852701 prot_G00232 [chloroplast] + 0.0043989 prot_G00284 [chloroplast] + 0.00411388 prot_G00503 [chloroplast] + 0.00354605 prot_G00579 [chloroplast] + 0.00334461 prot_G00816 [chloroplast] + 0.00721216 prot_G01079 [chloroplast] + 0.0106338 prot_G01365 [chloroplast] + 0.0118793 prot_G01589 [chloroplast] + 0.0033811 prot_G01664 [chloroplast] + 0.0266649 prot_G01696 [chloroplast] + 0.0170967 prot_G01731 [chloroplast] + 0.0144323 prot_P56761 [chloroplast] + 0.00342562 prot_P56779 [chloroplast] + 0.00150243 prot_P56781 [chloroplast] + 0.0025454 prot_P56782 [chloroplast] + 0.00239724 prot_P56790 [chloroplast] + 0.00163125 prot_P60129 [chloroplast] + 0.00139477 prot_P61839 [chloroplast] + 0.00161446 prot_P62095 [chloroplast] + 0.00152104 prot_P62100 [chloroplast] + 0.00138054 prot_P62109 [chloroplast] + 0.00172321 prot_P62113 [chloroplast] -> O2, oxygen [chloroplast] + 4 H+, proton [thylakoidLumen] + 2 Plastoquinol-9 [chloroplast]
   Genes: ATTanz_1_CG10300 and ATTanz_1_CG10590 and ATTanz_1_CG11260 and ATTanz_1_CG11450 and ATTanz_1_1G15490 and ATTanz_1_1G42390 and ATTanz_1_1G59910 and ATTanz_1_1G70640 and ATTanz_1_2G14190 and ATTanz_1_2G29960 and ATTanz_1_3G30260 and ATTanz_1_4G28350 and ATTanz_1_5G66040 and AtCg00070 and AtCg00080 and AtCg00220 and AtCg00270 and AtCg00300 and AtCg00550 and AtCg00560 and AtCg00570 and AtCg00580 and AtCg00690 and AtCg00700
   KEGG R09503; MetaNetX MNXR112923

3069. photosystem II, EC 1.10.3.9
   2 H2O, water [chloroplast] + 4 H+, proton [chloroplast] + 4 Photon [chloroplast] + 2 Plastoquinone-9 [chloroplast] + 0.00847227 prot_G00024 [chloroplast] + 0.00585607 prot_G00137 [chloroplast] + 0.00852701 prot_G00232 [chloroplast] + 0.0043989 prot_G00284 [chloroplast] + 0.00411388 prot_G00503 [chloroplast] + 0.00354605 prot_G00579 [chloroplast] + 0.0105973 prot_G00800 [chloroplast] + 0.00334461 prot_G00816 [chloroplast] + 0.00721216 prot_G01079 [chloroplast] + 0.0106965 prot_G01588 [chloroplast] + 0.0033811 prot_G01684 [chloroplast] + 0.0170967 prot_G01717 [chloroplast] + 0.014829 prot_G01779 [chloroplast] + 0.0144323 prot_P56761 [chloroplast] + 0.00342562 prot_P56779 [chloroplast] + 0.00150243 prot_P56781 [chloroplast] + 0.0025454 prot_P56782 [chloroplast] + 0.00239724 prot_P56790 [chloroplast] + 0.00163125 prot_P60129 [chloroplast] + 0.00139477 prot_P61839 [chloroplast] + 0.00161446 prot_P62095 [chloroplast] + 0.00152104 prot_P62100 [chloroplast] + 0.00138054 prot_P62109 [chloroplast] + 0.00172321 prot_P62113 [chloroplast] -> O2, oxygen [chloroplast] + 4 H+, proton [thylakoidLumen] + 2 Plastoquinol-9 [chloroplast]
   Genes: ATTanz_1_CG10360 and ATTanz_1_CG10430 and ATTanz_1_CG11150 and ATTanz_1_CG11570 and ATTanz_1_1G15490 and ATTanz_1_1G42390 and ATTanz_1_1G59910 and ATTanz_1_1G70640 and ATTanz_1_2G14190 and ATTanz_1_2G29960 and ATTanz_1_3G30260 and ATTanz_1_3G46540 and ATTanz_1_4G28350 and AtCg00070 and AtCg00080 and AtCg00220 and AtCg00270 and AtCg00300 and AtCg00550 and AtCg00560 and AtCg00570 and AtCg00580 and AtCg00690 and AtCg00700
   KEGG R09503; MetaNetX MNXR112923

3070. photosystem II, EC 1.10.3.9
   2 H2O, water [chloroplast] + 4 H+, proton [chloroplast] + 4 Photon [chloroplast] + 2 Plastoquinone-9 [chloroplast] + 0.00847227 prot_G00024 [chloroplast] + 0.00585607 prot_G00137 [chloroplast] + 0.00852701 prot_G00232 [chloroplast] + 0.0043989 prot_G00284 [chloroplast] + 0.00411388 prot_G00503 [chloroplast] + 0.00354605 prot_G00579 [chloroplast] + 0.0105973 prot_G00800 [chloroplast] + 0.00334461 prot_G00816 [chloroplast] + 0.00721216 prot_G01079 [chloroplast] + 0.0118793 prot_G01589 [chloroplast] + 0.0266649 prot_G01619 [chloroplast] + 0.0033811 prot_G01765 [chloroplast] + 0.0167511 prot_G01767 [chloroplast] + 0.0144323 prot_P56761 [chloroplast] + 0.00342562 prot_P56779 [chloroplast] + 0.00150243 prot_P56781 [chloroplast] + 0.0025454 prot_P56782 [chloroplast] + 0.00239724 prot_P56790 [chloroplast] + 0.00163125 prot_P60129 [chloroplast] + 0.00139477 prot_P61839 [chloroplast] + 0.00161446 prot_P62095 [chloroplast] + 0.00152104 prot_P62100 [chloroplast] + 0.00138054 prot_P62109 [chloroplast] + 0.00172321 prot_P62113 [chloroplast] -> O2, oxygen [chloroplast] + 4 H+, proton [thylakoidLumen] + 2 Plastoquinol-9 [chloroplast]
   Genes: ATTanz_1_CG10300 and ATTanz_1_CG10500 and ATTanz_1_CG11350 and ATTanz_1_CG11360 and ATTanz_1_1G15490 and ATTanz_1_1G42390 and ATTanz_1_1G59910 and ATTanz_1_1G70640 and ATTanz_1_2G14190 and ATTanz_1_2G29960 and ATTanz_1_3G30260 and ATTanz_1_3G46540 and ATTanz_1_4G28350 and AtCg00070 and AtCg00080 and AtCg00220 and AtCg00270 and AtCg00300 and AtCg00550 and AtCg00560 and AtCg00570 and AtCg00580 and AtCg00690 and AtCg00700
   KEGG R09503; MetaNetX MNXR112923

3071. photosystem II, EC 1.10.3.9
   2 H2O, water [chloroplast] + 4 H+, proton [chloroplast] + 4 Photon [chloroplast] + 2 Plastoquinone-9 [chloroplast] + 0.00847227 prot_G00024 [chloroplast] + 0.00585607 prot_G00137 [chloroplast] + 0.00852701 prot_G00232 [chloroplast] + 0.0043989 prot_G00284 [chloroplast] + 0.00411388 prot_G00503 [chloroplast] + 0.00354605 prot_G00579 [chloroplast] + 0.0105973 prot_G00800 [chloroplast] + 0.00334461 prot_G00816 [chloroplast] + 0.00721216 prot_G01079 [chloroplast] + 0.0118793 prot_G01589 [chloroplast] + 0.0266649 prot_G01619 [chloroplast] + 0.0033811 prot_G01664 [chloroplast] + 0.0170967 prot_G01731 [chloroplast] + 0.0144323 prot_P56761 [chloroplast] + 0.00342562 prot_P56779 [chloroplast] + 0.00150243 prot_P56781 [chloroplast] + 0.0025454 prot_P56782 [chloroplast] + 0.00239724 prot_P56790 [chloroplast] + 0.00163125 prot_P60129 [chloroplast] + 0.00139477 prot_P61839 [chloroplast] + 0.00161446 prot_P62095 [chloroplast] + 0.00152104 prot_P62100 [chloroplast] + 0.00138054 prot_P62109 [chloroplast] + 0.00172321 prot_P62113 [chloroplast] -> O2, oxygen [chloroplast] + 4 H+, proton [thylakoidLumen] + 2 Plastoquinol-9 [chloroplast]
   Genes: ATTanz_1_CG10300 and ATTanz_1_CG10500 and ATTanz_1_CG11260 and ATTanz_1_CG11450 and ATTanz_1_1G15490 and ATTanz_1_1G42390 and ATTanz_1_1G59910 and ATTanz_1_1G70640 and ATTanz_1_2G14190 and ATTanz_1_2G29960 and ATTanz_1_3G30260 and ATTanz_1_3G46540 and ATTanz_1_4G28350 and AtCg00070 and AtCg00080 and AtCg00220 and AtCg00270 and AtCg00300 and AtCg00550 and AtCg00560 and AtCg00570 and AtCg00580 and AtCg00690 and AtCg00700
   KEGG R09503; MetaNetX MNXR112923

3072. photosystem II, EC 1.10.3.9
   2 H2O, water [chloroplast] + 4 H+, proton [chloroplast] + 4 Photon [chloroplast] + 2 Plastoquinone-9 [chloroplast] + 0.00847227 prot_G00024 [chloroplast] + 0.00585607 prot_G00137 [chloroplast] + 0.00852701 prot_G00232 [chloroplast] + 0.0043989 prot_G00284 [chloroplast] + 0.00411388 prot_G00503 [chloroplast] + 0.00354605 prot_G00579 [chloroplast] + 0.0105973 prot_G00800 [chloroplast] + 0.00334461 prot_G00816 [chloroplast] + 0.00721216 prot_G01079 [chloroplast] + 0.0118793 prot_G01589 [chloroplast] + 0.0266649 prot_G01619 [chloroplast] + 0.0170967 prot_G01673 [chloroplast] + 0.0033811 prot_G01722 [chloroplast] + 0.0144323 prot_P56761 [chloroplast] + 0.00342562 prot_P56779 [chloroplast] + 0.00150243 prot_P56781 [chloroplast] + 0.0025454 prot_P56782 [chloroplast] + 0.00239724 prot_P56790 [chloroplast] + 0.00163125 prot_P60129 [chloroplast] + 0.00139477 prot_P61839 [chloroplast] + 0.00161446 prot_P62095 [chloroplast] + 0.00152104 prot_P62100 [chloroplast] + 0.00138054 prot_P62109 [chloroplast] + 0.00172321 prot_P62113 [chloroplast] -> O2, oxygen [chloroplast] + 4 H+, proton [thylakoidLumen] + 2 Plastoquinol-9 [chloroplast]
   Genes: ATTanz_1_CG10300 and ATTanz_1_CG10500 and ATTanz_1_CG11250 and ATTanz_1_CG11460 and ATTanz_1_1G15490 and ATTanz_1_1G42390 and ATTanz_1_1G59910 and ATTanz_1_1G70640 and ATTanz_1_2G14190 and ATTanz_1_2G29960 and ATTanz_1_3G30260 and ATTanz_1_3G46540 and ATTanz_1_4G28350 and AtCg00070 and AtCg00080 and AtCg00220 and AtCg00270 and AtCg00300 and AtCg00550 and AtCg00560 and AtCg00570 and AtCg00580 and AtCg00690 and AtCg00700
   KEGG R09503; MetaNetX MNXR112923

3073. photosystem II, EC 1.10.3.9
   2 H2O, water [chloroplast] + 4 H+, proton [chloroplast] + 4 Photon [chloroplast] + 2 Plastoquinone-9 [chloroplast] + 0.00847227 prot_G00024 [chloroplast] + 0.00585607 prot_G00137 [chloroplast] + 0.00852701 prot_G00232 [chloroplast] + 0.0043989 prot_G00284 [chloroplast] + 0.00411388 prot_G00503 [chloroplast] + 0.00354605 prot_G00579 [chloroplast] + 0.0105973 prot_G00800 [chloroplast] + 0.00334461 prot_G00816 [chloroplast] + 0.00721216 prot_G01079 [chloroplast] + 0.0266649 prot_G01619 [chloroplast] + 0.0170967 prot_G01673 [chloroplast] + 0.0033811 prot_G01684 [chloroplast] + 0.0118793 prot_G01706 [chloroplast] + 0.0144323 prot_P56761 [chloroplast] + 0.00342562 prot_P56779 [chloroplast] + 0.00150243 prot_P56781 [chloroplast] + 0.0025454 prot_P56782 [chloroplast] + 0.00239724 prot_P56790 [chloroplast] + 0.00163125 prot_P60129 [chloroplast] + 0.00139477 prot_P61839 [chloroplast] + 0.00161446 prot_P62095 [chloroplast] + 0.00152104 prot_P62100 [chloroplast] + 0.00138054 prot_P62109 [chloroplast] + 0.00172321 prot_P62113 [chloroplast] -> O2, oxygen [chloroplast] + 4 H+, proton [thylakoidLumen] + 2 Plastoquinol-9 [chloroplast]
   Genes: ATTanz_1_CG10190 and ATTanz_1_CG10500 and ATTanz_1_CG11250 and ATTanz_1_CG11570 and ATTanz_1_1G15490 and ATTanz_1_1G42390 and ATTanz_1_1G59910 and ATTanz_1_1G70640 and ATTanz_1_2G14190 and ATTanz_1_2G29960 and ATTanz_1_3G30260 and ATTanz_1_3G46540 and ATTanz_1_4G28350 and AtCg00070 and AtCg00080 and AtCg00220 and AtCg00270 and AtCg00300 and AtCg00550 and AtCg00560 and AtCg00570 and AtCg00580 and AtCg00690 and AtCg00700
   KEGG R09503; MetaNetX MNXR112923

3074. photosystem II, EC 1.10.3.9
   2 H2O, water [chloroplast] + 4 H+, proton [chloroplast] + 4 Photon [chloroplast] + 2 Plastoquinone-9 [chloroplast] + 0.00847227 prot_G00024 [chloroplast] + 0.00585607 prot_G00137 [chloroplast] + 0.00852701 prot_G00232 [chloroplast] + 0.0043989 prot_G00284 [chloroplast] + 0.00411388 prot_G00503 [chloroplast] + 0.00354605 prot_G00579 [chloroplast] + 0.0105973 prot_G00800 [chloroplast] + 0.00334461 prot_G00816 [chloroplast] + 0.00721216 prot_G01079 [chloroplast] + 0.0118793 prot_G01575 [chloroplast] + 0.0266649 prot_G01696 [chloroplast] + 0.0170967 prot_G01731 [chloroplast] + 0.0033811 prot_G01765 [chloroplast] + 0.0144323 prot_P56761 [chloroplast] + 0.00342562 prot_P56779 [chloroplast] + 0.00150243 prot_P56781 [chloroplast] + 0.0025454 prot_P56782 [chloroplast] + 0.00239724 prot_P56790 [chloroplast] + 0.00163125 prot_P60129 [chloroplast] + 0.00139477 prot_P61839 [chloroplast] + 0.00161446 prot_P62095 [chloroplast] + 0.00152104 prot_P62100 [chloroplast] + 0.00138054 prot_P62109 [chloroplast] + 0.00172321 prot_P62113 [chloroplast] -> O2, oxygen [chloroplast] + 4 H+, proton [thylakoidLumen] + 2 Plastoquinol-9 [chloroplast]
   Genes: ATTanz_1_CG10110 and ATTanz_1_CG10590 and ATTanz_1_CG11360 and ATTanz_1_CG11450 and ATTanz_1_1G15490 and ATTanz_1_1G42390 and ATTanz_1_1G59910 and ATTanz_1_1G70640 and ATTanz_1_2G14190 and ATTanz_1_2G29960 and ATTanz_1_3G30260 and ATTanz_1_3G46540 and ATTanz_1_4G28350 and AtCg00070 and AtCg00080 and AtCg00220 and AtCg00270 and AtCg00300 and AtCg00550 and AtCg00560 and AtCg00570 and AtCg00580 and AtCg00690 and AtCg00700
   KEGG R09503; MetaNetX MNXR112923

3075. photosystem II, EC 1.10.3.9
   2 H2O, water [chloroplast] + 4 H+, proton [chloroplast] + 4 Photon [chloroplast] + 2 Plastoquinone-9 [chloroplast] + 0.00847227 prot_G00024 [chloroplast] + 0.00585607 prot_G00137 [chloroplast] + 0.00852701 prot_G00232 [chloroplast] + 0.0043989 prot_G00284 [chloroplast] + 0.00411388 prot_G00503 [chloroplast] + 0.00354605 prot_G00579 [chloroplast] + 0.0105973 prot_G00800 [chloroplast] + 0.00334461 prot_G00816 [chloroplast] + 0.00721216 prot_G01079 [chloroplast] + 0.0118793 prot_G01575 [chloroplast] + 0.0266649 prot_G01696 [chloroplast] + 0.0033811 prot_G01722 [chloroplast] + 0.0167511 prot_G01767 [chloroplast] + 0.0144323 prot_P56761 [chloroplast] + 0.00342562 prot_P56779 [chloroplast] + 0.00150243 prot_P56781 [chloroplast] + 0.0025454 prot_P56782 [chloroplast] + 0.00239724 prot_P56790 [chloroplast] + 0.00163125 prot_P60129 [chloroplast] + 0.00139477 prot_P61839 [chloroplast] + 0.00161446 prot_P62095 [chloroplast] + 0.00152104 prot_P62100 [chloroplast] + 0.00138054 prot_P62109 [chloroplast] + 0.00172321 prot_P62113 [chloroplast] -> O2, oxygen [chloroplast] + 4 H+, proton [thylakoidLumen] + 2 Plastoquinol-9 [chloroplast]
   Genes: ATTanz_1_CG10110 and ATTanz_1_CG10590 and ATTanz_1_CG11350 and ATTanz_1_CG11460 and ATTanz_1_1G15490 and ATTanz_1_1G42390 and ATTanz_1_1G59910 and ATTanz_1_1G70640 and ATTanz_1_2G14190 and ATTanz_1_2G29960 and ATTanz_1_3G30260 and ATTanz_1_3G46540 and ATTanz_1_4G28350 and AtCg00070 and AtCg00080 and AtCg00220 and AtCg00270 and AtCg00300 and AtCg00550 and AtCg00560 and AtCg00570 and AtCg00580 and AtCg00690 and AtCg00700
   KEGG R09503; MetaNetX MNXR112923

3076. photosystem II, EC 1.10.3.9
   2 H2O, water [chloroplast] + 4 H+, proton [chloroplast] + 4 Photon [chloroplast] + 2 Plastoquinone-9 [chloroplast] + 0.00847227 prot_G00024 [chloroplast] + 0.00585607 prot_G00137 [chloroplast] + 0.00852701 prot_G00232 [chloroplast] + 0.0043989 prot_G00284 [chloroplast] + 0.00411388 prot_G00503 [chloroplast] + 0.00354605 prot_G00579 [chloroplast] + 0.0105973 prot_G00800 [chloroplast] + 0.00334461 prot_G00816 [chloroplast] + 0.00721216 prot_G01079 [chloroplast] + 0.0106965 prot_G01588 [chloroplast] + 0.0170967 prot_G01601 [chloroplast] + 0.0033811 prot_G01684 [chloroplast] + 0.0266649 prot_G01698 [chloroplast] + 0.0144323 prot_P56761 [chloroplast] + 0.00342562 prot_P56779 [chloroplast] + 0.00150243 prot_P56781 [chloroplast] + 0.0025454 prot_P56782 [chloroplast] + 0.00239724 prot_P56790 [chloroplast] + 0.00163125 prot_P60129 [chloroplast] + 0.00139477 prot_P61839 [chloroplast] + 0.00161446 prot_P62095 [chloroplast] + 0.00152104 prot_P62100 [chloroplast] + 0.00138054 prot_P62109 [chloroplast] + 0.00172321 prot_P62113 [chloroplast] -> O2, oxygen [chloroplast] + 4 H+, proton [thylakoidLumen] + 2 Plastoquinol-9 [chloroplast]
   Genes: ATTanz_1_CG10360 and ATTanz_1_CG10540 and ATTanz_1_CG11030 and ATTanz_1_CG11570 and ATTanz_1_1G15490 and ATTanz_1_1G42390 and ATTanz_1_1G59910 and ATTanz_1_1G70640 and ATTanz_1_2G14190 and ATTanz_1_2G29960 and ATTanz_1_3G30260 and ATTanz_1_3G46540 and ATTanz_1_4G28350 and AtCg00070 and AtCg00080 and AtCg00220 and AtCg00270 and AtCg00300 and AtCg00550 and AtCg00560 and AtCg00570 and AtCg00580 and AtCg00690 and AtCg00700
   KEGG R09503; MetaNetX MNXR112923

Subsystem: Lightreactions